Purine metabolism in Gardnerella sp. KA00735
Subsystem of 1973156.3 (emmamglass/bacterialvaginosis_interactions), a genome-scale metabolic model of Gardnerella sp. KA00735. It holds 62 reactions and 53 genes.
The model file names no subsystems; reactions are grouped by the subsystem or pathway that their identifiers have in BiGG, VMH, KEGG or MetaCyc, so a group may be only a fragment of its pathway.
The model names genes by KEGG entries, such as ter:Tery_3412. These are probably homologs, not this organism's own genes.

1. Adenylate Cyclase, Nucleus (rxn35429_c), EC 4.6.1.1
   ATP → PPi + cAMP + H+  (cytosol)
   Genes: ter:Tery_3412 or arp:NIES39_A07050 or same:SAMCFNEI73_pA0217 or lfs:HFV01_24045 or aba:Acid345_2395

2. Guanylate Cyclase, Nucleus (rxn35443_c), EC 4.6.1.1, 4.6.1.2
   GTP → cGMP + PPi + H+  (cytosol)
   Genes: ter:Tery_3412 or arp:NIES39_A07050 or same:SAMCFNEI73_pA0217 or lfs:HFV01_24045 or aba:Acid345_2395

3. Adp-Ribose Pyrophosphatase (rxn28560_c), EC 3.6.1.-, 3.6.1.13, 3.6.1.21
   ADPribose + H2O → AMP + ribose-5-phosphate + 2 H+  (cytosol)
   Genes: abf:AMK58_07700

4. Guanine Deaminase (rxn33256_c), EC 3.5.4.3
   Guanine + H2O + H+ → XAN + NH3  (cytosol)
   Genes: rru:Rru_A0650

5. Xmp:Pyrophosphate Phosphoribosyltransferase (rxn33365_c), EC 2.4.2.22, 2.4.2.8
   PRPP + XAN → PPi + H+ + XMP  (cytosol)
   Genes: gva:HMPREF0424_1133 or gva:HMPREF0424_0364

6. IMP dehydrogenase (rxn27944_c), EC 1.1.1.205
   IMP + H2O + NAD ⇌ XMP + NADH + H+  (cytosol)
   Genes: gvh:HMPREF9231_0768 or gvg:HMPREF0421_20943 or bed:BTURN675_524

7. Xanthosine 5'-Phosphate Phosphohydrolase (rxn33762_c), EC 3.1.3.5
   H2O + XMP → Xanthosine + Phosphate  (cytosol)
   Genes: bih:BIP78_1623

8. Gmp Synthetase (rxn27919_c), EC 6.3.4.1, 6.3.5.2
   ATP + NH3 + XMP → PPi + AMP + 3 H+ + GMP  (cytosol)
   Genes: gvh:HMPREF9231_0973

9. 5'-AMP nucleotidase (rxn30908_c), EC 3.1.3.5
   H2O + GMP ⇌ Guanosine + Phosphate  (cytosol)
   Genes: bih:BIP78_1623

10. Guanylate Kinase (rxn32176_c), EC 2.7.4.8
   ATP + H+ + GMP ⇌ ADP + GDP  (cytosol)
   Genes: gva:HMPREF0424_0915

11. GMP synthase (rxn38134_c), EC 6.3.5.2
   H2O + ATP + L-Glutamine + XMP → PPi + AMP + L-Glutamate + 3 H+ + GMP  (cytosol)
   Genes: gvh:HMPREF9231_0973

12. Xanthine Dehydrogenase (rxn31766_c), EC 1.1.1.204, 1.17.1.4
   H2O + NAD + XAN ⇌ Urate + NADH + H+  (cytosol)

13. Atp:Damp Phosphotransferase (rxn32473_c), EC 2.7.4.11, 2.7.4.3
   dAMP + ATP + H+ ⇌ dADP + ADP  (cytosol)
   Genes: gvg:HMPREF0421_21262

14. 2'-Deoxyadenosine 5'-diphosphate:oxidized-thioredoxin (rxn30428_c), EC 1.17.4.1
   ADP + trdrd ⇌ H2O + dADP + trdox  (cytosol)
   Genes: gva:HMPREF0424_0176 or gvh:HMPREF9231_0189 or naa:Nps_03390

15. dATP:pyruvate 2-O-phosphotransferase (rxn35439_c), EC 2.7.1.40
   Phosphoenolpyruvate + H+ + dADP ⇌ dATP + Pyruvate  (cytosol)
   Genes: gva:HMPREF0424_0607

16. GTP:pyruvate 2-O-phosphotransferase (rxn35442_c), EC 2.7.1.40
   GDP + Phosphoenolpyruvate + H+ ⇌ Pyruvate + GTP  (cytosol)
   Genes: gva:HMPREF0424_0607

17. dATP:pyruvate O2-phosphotransferase (rxn35430_c), EC 2.7.1.40
   Phosphoenolpyruvate + H+ + dGDP ⇌ dGTP + Pyruvate  (cytosol)
   Genes: gva:HMPREF0424_0607

18. dGTP triphosphohydrolase (rxn01352_c), EC 3.1.5.1
   H2O + dGTP ⇌ Deoxyguanosine + Triphosphate + H+  (cytosol)
   Genes: gva:HMPREF0424_1051

19. 2'-Deoxyguanosine 5'-triphosphate diphosphohydrolase (rxn32974_c), EC 3.6.1.-, 3.6.1.19
   H2O + dGTP → PPi + 2 H+ + dGMP  (cytosol)
   Genes: gva:HMPREF0424_0340 or cst:CLOST_0588

20. 2'-Deoxyguanosine 5'-monophosphate phosphohydrolase (rxn32378_c), EC 3.1.3.5
   dGMP + H2O → Phosphate + Deoxyguanosine  (cytosol)
   Genes: bih:BIP78_1623

21. Dgmp Phosphotransferase (rxn32939_c), EC 2.7.4.12, 2.7.4.8
   ATP + H+ + dGMP ⇌ ADP + dGDP  (cytosol)
   Genes: gva:HMPREF0424_0915

22. 2'-Deoxyguanosine 5'-diphosphate:oxidized-thioredoxin (rxn30429_c), EC 1.17.4.1
   GDP + trdrd ⇌ dGDP + H2O + trdox  (cytosol)
   Genes: gva:HMPREF0424_0176 or gvh:HMPREF9231_0189 or naa:Nps_03390

23. Adenylokinase (rxn27685_c), EC 2.7.4.3
   ATP + AMP + H+ ⇌ 2 ADP  (cytosol)
   Genes: gvg:HMPREF0421_21262

24. Gtp Diphosphokinase (rxn33193_c), EC 2.7.6.5
   ATP + GTP ⇌ Guanosine 5'-triphosphate,3'-diphosphate + AMP + 2 H+  (cytosol)
   Genes: gva:HMPREF0424_1091 or gvh:HMPREF9231_0928

25. Guanosine-5'-Triphosphate,3'-Diphosphate Pyrophosphatase (rxn33412_c), EC 3.6.1.11, 3.6.1.40
   H2O + Guanosine 5'-triphosphate,3'-diphosphate → Phosphate + H+ + Guanosine 3',5'-bis(diphosphate)  (cytosol)
   Genes: gvg:HMPREF0421_20721

26. Guanosine-3',5'-bis(diphosphate) 3'-pyrophosphohydrolase (rxn33062_c), EC 3.1.7.2
   Guanosine 3',5'-bis(diphosphate) + H2O → PPi + GDP  (cytosol)
   Genes: gvh:HMPREF9231_0928

27. Diphosphate 5-Phospho-Alpha-D-Ribosyltransferase (rxn32386_c), EC 2.4.2.22, 2.4.2.7, 2.4.2.8
   PRPP + Guanine → GMP + PPi + H+  (cytosol)
   Genes: gva:HMPREF0424_1133 or gvg:HMPREF0421_20854 or gva:HMPREF0424_0364 or syf:Synpcc7942_2454

28. Sulfate Adenylyltransferase (rxn33490_c), EC 2.7.7.4
   APS + PPi → Sulfate + ATP  (cytosol)
   Genes: abq:ABAZ39_06030 or pmob:HG718_01310 or bgz:XH91_06245 or rpd:RPD_1153 or gak:X907_0578

29. Adenylylsulfate Kinase (rxn27688_c), EC 2.7.1.25
   ATP + APS ⇌ 3-phosphoadenylylsulfate + ADP + H+  (cytosol)
   Genes: abq:ABAZ39_06030 or pmob:HG718_01310 or bgz:XH91_06245 or rpd:RPD_1153 or cgd:CR3_0514 or gak:X907_0578

30. 3.6.4.9-RXN (rxn38233_c), EC 3.6.1.15, 3.6.1.3, 3.6.1.5
   H2O + ATP → ADP + Phosphate + H+  (cytosol)
   Genes: saf:SULAZ_1426 or ckn:Calkro_0350 or son:SO_1689

31. 1-(5'-Phosphoribosyl)-5-Amino-4-Imidazolecarboxamide:Pyrophosphate Phosphoribosyltransferase (rxn03039_c), EC 2.4.2.7
   5-Amino-4-imidazolecarboxyamide + PRPP → AICAR + PPi + H+  (cytosol)
   Genes: gvg:HMPREF0421_20854 or syf:Synpcc7942_2454

32. 6-N-(1,2-Dicarboxyethyl)Amp Amp-Lyase (rxn35698_c), EC 4.3.2.2
   SAICAR ⇌ AICAR + Fumarate  (cytosol)
   Genes: gva:HMPREF0424_0707

33. 6-N-(1,2-dicarboxyethyl)AMP AMP-lyase (rxn27708_c), EC 4.3.2.2
   Adenylosuccinate ⇌ AMP + Fumarate  (cytosol)
   Genes: gva:HMPREF0424_0707

34. 10-Formyltetrahydrofolate:5'-phosphoribosyl-5-amino-4- (rxn27692_c), EC 2.1.2.3
   10-Formyltetrahydrofolate + AICAR ⇌ FAICAR + Tetrahydrofolate  (cytosol)
   Genes: gvh:HMPREF9231_0718

35. Phosphoribosylglycinamide Formyltransferase (rxn32750_c), EC 2.1.2.2
   10-Formyltetrahydrofolate + GAR ⇌ H+ + Tetrahydrofolate + N-Formyl-GAR  (cytosol)
   Genes: gva:HMPREF0424_1029

36. Phosphoribosylformylglycinamidine Synthase (rxn32174_c), EC 6.3.5.3
   H2O + ATP + L-Glutamine + N-Formyl-GAR → ADP + Phosphate + L-Glutamate + H+ + 5'-Phosphoribosylformylglycinamidine  (cytosol)
   Genes: gva:HMPREF0424_1031

37. Phosphoribosylformylglycinamidine Cyclo-Ligase (rxn32851_c), EC 6.3.3.1
   5'-Phosphoribosylformylglycinamidine + ATP ⇌ AIR + ADP + Phosphate + H+  (cytosol)
   Genes: ruk:A4V00_16220 or gvh:HMPREF9231_0692 or erm:EYR00_11420

38. 5-Amino-1-(5-Phospho-D-Ribosyl)Imidazole:Carbon-Dioxide Ligase (Adp-Forming) (rxn05114_c), EC 6.3.4.18
   ATP + H2CO3 + AIR → 5-phosphoribosyl-5-carboxyaminoimidazole + ADP + Phosphate + 2 H+  (cytosol)
   Genes: gvg:HMPREF0421_20882

39. IMP 1,2-hydrolase (decyclizing) (rxn30710_c), EC 2.1.2.3, 3.5.4.10
   FAICAR → H2O + IMP  (cytosol)
   Genes: gvh:HMPREF9231_0718

40. 5'-AMP nucleotidase (rxn30907_c), EC 3.1.3.5, 3.1.3.99
   H2O + IMP ⇌ Inosine + Phosphate  (cytosol)
   Genes: bih:BIP78_1623

41. ADENYLOSUCCINATE-SYNTHASE-RXN (rxn27686_c), EC 6.3.4.4
   GTP + L-Aspartate + IMP → Phosphate + GDP + 2 H+ + Adenylosuccinate  (cytosol)
   Genes: gva:HMPREF0424_0115

42. 5-carboxyamino-1-(5-phospho-D-ribosyl)imidazole carboxymutase (rxn05115_c), EC 5.4.99.18
   5'-Phosphoribosyl-4-carboxy-5-aminoimidazole → 5-phosphoribosyl-5-carboxyaminoimidazole + H+  (cytosol)
   Genes: gva:HMPREF0424_1038

43. P1,P4-Bis(5'-nucleosyl)-tetraphosphate nucleotidohydrolase (rxn02020_c), EC 3.6.1.17
   XppppX + H2O → XTP + H+ + XMP  (cytosol)
   Genes: pas:Pars_2202

44. XTP pyrophosphohydrolase (rxn01962_c), EC 3.6.1.-, 3.6.1.19, 3.6.1.66
   XTP + H2O → PPi + 2 H+ + XMP  (cytosol)
   Genes: gva:HMPREF0424_0340 or cst:CLOST_0588

45. Bis(5'-Nucleosyl)-Tetraphosphatase (Asymmetrical) (rxn32324_c), EC 3.6.1.17
   GppppG + H2O → GTP + H+ + GMP  (cytosol)
   Genes: pas:Pars_2202

46. 5'-Nucleotidase (rxn31973_c), EC 3.1.3.5
   H2O + AMP → Adenosine + Phosphate  (cytosol)
   Genes: bih:BIP78_1623

47. 2'-Deoxyadenosine 5'-monophosphate phosphohydrolase (rxn33474_c), EC 3.1.3.5
   H2O + dAMP → Deoxyadenosine + Phosphate  (cytosol)
   Genes: bih:BIP78_1623

48. Amp Phosphoribohydrolase (rxn15018_c), EC 3.2.2.4
   H2O + AMP ⇌ alpha-D-Ribose 5-phosphate + Adenine  (cytosol)
   Genes: lus:E5843_10880

49. ADENPRIBOSYLTRAN-RXN (rxn38024_c), EC 2.4.2.7, 2.4.2.8
   PRPP + Adenine → PPi + AMP + H+  (cytosol)
   Genes: gva:HMPREF0424_1133 or gvg:HMPREF0421_20854 or syf:Synpcc7942_2454

50. Adenine aminohydrolase (rxn00926_c), EC 3.5.4.2
   H2O + H+ + Adenine ⇌ NH3 + HYXN  (cytosol)

51. Hypoxanthine Phosphoribosyltransferase (rxn32969_c), EC 2.4.2.8
   HYXN + PRPP → PPi + H+ + IMP  (cytosol)
   Genes: gva:HMPREF0424_1133

52. APS:ATP adenylyltransferase (rxn35431_c), EC 2.7.7.53
   ATP + APS → Sulfate + H+ + AppppA  (cytosol)
   Genes: cef:CE0265

53. P1,P4-Bis(5'-Adenosyl)-Tetraphosphate Adenylohydrolase (rxn00133_c), EC 3.6.1.17, 3.6.1.61
   AppppA + H2O ⇌ ATP + AMP + H+  (cytosol)
   Genes: pas:Pars_2202

54. ADP:ATP adenylyltransferase (rxn35428_c), EC 2.7.7.53
   ATP + ADP → Phosphate + H+ + AppppA  (cytosol)
   Genes: cef:CE0265

55. Phosphoribosylaminoimidazole-Succinocarboxamide Synthetase (rxn37546_c), EC 6.3.2.6
   ATP + L-Aspartate + 5'-Phosphoribosyl-4-carboxy-5-aminoimidazole → ADP + Phosphate + 2 H+ + SAICAR  (cytosol)
   Genes: gvg:HMPREF0421_20873

56. 2'-Deoxyinosine-5'-triphosphate pyrophosphohydrolase (rxn02518_c), EC 3.6.1.-, 3.6.1.19
   dITP + H2O → dIMP + PPi + 2 H+  (cytosol)
   Genes: gva:HMPREF0424_0340 or cst:CLOST_0588

57. GTP diphosphohydrolase (diphosphate-forming) (rxn33568_c), EC 3.6.1.19, 3.6.1.8
   H2O + GTP → PPi + 2 H+ + GMP  (cytosol)
   Genes: gva:HMPREF0424_0340 or cst:CLOST_0588

58. Inosine 5'-triphosphate pyrophosphohydrolase (rxn32148_c), EC 3.6.1.-, 3.6.1.19, 3.6.1.8
   ITP + H2O → PPi + 2 H+ + IMP  (cytosol)
   Genes: gva:HMPREF0424_0340 or cst:CLOST_0588

59. Glutamine Ribosylpyrophosphate 5-Phosphate Amidotransferase (rxn28100_c), EC 2.4.2.14
   H2O + L-Glutamine + PRPP → PPi + L-Glutamate + H+ + 5-Phosphoribosylamine  (cytosol)
   Genes: gva:HMPREF0424_1032

60. Phosphoribosylglycinamide Synthetase (rxn27916_c), EC 6.3.4.13
   5-Phosphoribosylamine + ATP + Glycine → ADP + Phosphate + H+ + GAR  (cytosol)
   Genes: gva:HMPREF0424_1034

61. Allantoate amidinohydrolase (rxn01746_c), EC 3.5.3.4
   Allantoate + H2O ⇌ Urea + Ureidoglycolate  (cytosol)

62. (S)-Ureidoglycolate Urea-Lyase (Glyoxylate-Forming) (rxn00562_c), EC 4.3.2.3
   Ureidoglycolate ⇌ Glyoxalate + Urea  (cytosol)